Organism: Bos taurus
Category: Metabolite Pathway / Metabolic
Propagated by homology from SMP0034500

Summary:
A triglyceride (TG, triacylglycerol, TAG, or triacylglyceride) is an ester derived from glycerol and three fatty acids. Triglycerides are the main constituents of body fat in humans and other animals, as well as vegetable fat. They are also present in the blood to enable the bidirectional transference of adipose fat and blood glucose from the liver, and are a major component of human skin oils. (Wikipedia) De novo biosynthesis of triglycerides is also known as the phosphatidic acid pathway, and it is mainly associated with the liver and adipose tissue. All membrane-localized enzymes are coloured dark green in the image. First, dihydroxyacetone phosphate (or glycerone phosphate) from glycolysis is used by the cytosolic enzyme glycerol-3-phosphate dehydrogenase [NAD(+)] to synthesize sn-glycerol 3-phosphate. Second, the mitochondrial outer membrane enzyme glycerol-3-phosphate acyltransferase esterifies an acyl-group to the sn-1 position of sn-glycerol 3-phosphate to form 1-acyl-sn-glycerol 3-phosphate (lysophosphatidic acid or LPA). The next three steps are localized to the endoplasmic reticulum membrane. The enzyme 1-acyl-sn-glycerol-3-phosphate acyltransferase converts LPA into phosphatidic acid (1,2-diacyl-sn-glycerol 3-phosphate) by esterifying an acyl-group to the sn-2 position of the glycerol backbone. Next, magnesium-dependent phosphatidate phosphatase catalyzes the conversion of phosphatidic acid into diacylglycerol. Last, the enzyme diacylglycerol O-acyltransferase synthesizes triacylglycerol from diacylglycerol and a fatty acyl-CoA.

Proteins:
Glycerol-3-phosphate dehydrogenase [NAD(+)], cytoplasmic (GPD1, Q5EA88)

Metabolites:
Clupanodonoyl-CoA; Coenzyme A; DG(20:1(11Z)/22:5(7Z,10Z,13Z,16Z,19Z)/0:0); Dihydroxyacetone phosphate; Eicosadienoyl-CoA; Glycerol 3-phosphate; Gondoyl-CoA; Hydrogen Ion; LysoPA(20:1(11Z)/0:0); NAD; NADH; PA(20:1(11Z)/22:5(7Z,10Z,13Z,16Z,19Z)); Phosphate; TG(20:1(11Z)/22:5(7Z,10Z,13Z,16Z,19Z)/20:2(11Z,14Z)); Water

Reactions among these elements:
1. Dihydroxyacetone phosphate + NADH => Glycerol 3-phosphate + NAD; enzyme: Glycerol-3-phosphate dehydrogenase [NAD(+)], cytoplasmic (GPD1)
2. Gondoyl-CoA + Glycerol 3-phosphate => Coenzyme A + LysoPA(20:1(11Z)/0:0); enzyme: Glycerol-3-phosphate acyltransferase (GNPAT)
3. LysoPA(20:1(11Z)/0:0) + Clupanodonoyl-CoA => Coenzyme A + PA(20:1(11Z)/22:5(7Z,10Z,13Z,16Z,19Z)); enzyme: 1-Acyl-sn-glycerol-3-phosphate acyltransferase (AGPAT1)
4. PA(20:1(11Z)/22:5(7Z,10Z,13Z,16Z,19Z)) + Water => DG(20:1(11Z)/22:5(7Z,10Z,13Z,16Z,19Z)/0:0) + Phosphate; enzyme: Phosphatidate phosphatase
5. DG(20:1(11Z)/22:5(7Z,10Z,13Z,16Z,19Z)/0:0) + Eicosadienoyl-CoA => TG(20:1(11Z)/22:5(7Z,10Z,13Z,16Z,19Z)/20:2(11Z,14Z)) + Coenzyme A; enzyme: Diacylglycerol O-acyltransferase

References:
PMID 16305752, PMID 16276094, PMID 11860120, PMID 19393038, PMID 11827942, PMID 12077321

Pathway: De Novo Triacylglycerol Biosynthesis TG(20:1(11Z)/22:5(7Z,10Z,13Z,16Z,19Z)/20:2(11Z,14Z)) (SMP0160150, PW161819)